ArabidopsisCoreModel (emilpaulitz/PCM): glutamate synthesis
Organism: Arabidopsis thaliana
4 reactions and 5 genes.
The model file names no subsystems; reactions are grouped by the subsystem or pathway that their identifiers have in BiGG, VMH, KEGG or MetaCyc, so a group may be only a fragment of its pathway.

- H2O + L-Glutamine => L-Glutamate + Ammonia in the cytosol. Glnase_c (EC 3.5.1.2), encoded by PDX2.
- H2O + NADP+ + L-Glutamate <=> NADPH + 2-Oxoglutarate + Ammonia in the cytosol. Glu dehydrogenase (EC 1.4.1.4), encoded by AT1G51720.
- H+ + NADH + 2-Oxoglutarate + Ammonia => NAD+ + H2O + L-Glutamate in the mitochondrion. Glu dehydrogenase (EC 1.4.1.3), encoded by GDH1 or GDH2 or GDH3.
- H+ + 2-Oxoglutarate + Ammonia + NADPH <=> H2O + NADP+ + L-Glutamate in the mitochondrion. Glu dehydrogenase (EC 1.4.1.3), encoded by GDH1 or GDH2 or GDH3.

Genes: AT1G51720, PDX2, GDH1, GDH2, GDH3